SRR9220556.asm1 (Gibbons-Lab/2021_microbiome_course_data): Alternate Carbon, Levulinate Metabolism
Organism: an organism or community that the file does not name
7 reactions and 2 genes.
The model file names no subsystems; reactions are grouped by the subsystem or pathway that their identifiers have in BiGG, VMH, KEGG or MetaCyc, so a group may be only a fragment of its pathway.

reaction | equation | compartment | EC | gene rule | PMID
Levulinate CoA ligase | 4 Oxopentanoate + ATP + Coenzyme A -> 4 Oxopentanoyl CoA + AMP + Diphosphate | cytosol | - | k141_129_189 | -
4 Oxopentanoyl CoA 4 dehydrogenase (NAD) | 4 Oxopentanoyl CoA + H+ + Nicotinamide adenine dinucleotide - reduced -> 4 Hydroxypentanoyl CoA + Nicotinamide adenine dinucleotide | cytosol | - | k141_139_83 | -
4 Hydroxypentanoyl CoA kinase | 4 Hydroxypentanoyl CoA + ATP -> 4 Phosphooxypentanoyl CoA + ADP + H+ | cytosol | - | - | -
4 (Phosphooxy pentanoyl CoA mutase | 4 Phosphooxypentanoyl CoA -> 3 Pentenoyl CoA + Phosphate | cytosol | - | - | -
4 (Phosphooxy pentanoyl CoA mutase | 3 Pentenoyl CoA <-> 2 Pentenoyl CoA | cytosol | - | - | -
4 (Phosphooxy pentanoyl CoA mutase | 2 Pentenoyl CoA + H2O -> 3-Hydroxypentoyl-CoA | cytosol | - | - | -
4 Oxopentanoyl CoA 4 dehydrogenase (NADP) | 4 Oxopentanoyl CoA + H+ + Nicotinamide adenine dinucleotide phosphate - reduced -> 4 Hydroxypentanoyl CoA + Nicotinamide adenine dinucleotide phosphate | cytosol | - | k141_139_83 | -

Genes: k141_139_83, k141_129_189